CoA synthesis in Streptococcus agalactiae GB00640
Subsystem of AGORA2 Streptococcus agalactiae GB00640, a genome-scale metabolic model of Streptococcus agalactiae GB00640, version 2.01. It holds 10 reactions and 11 genes.

- 2-Dehydropantoate ⇌ 3-methyl-2-oxobutanoate + formaldehyde in the cytosol. 2 dehydropantoate formaldehyde lyase 3 methyl 2 oxobutanoate forming, encoded by SAG0334_RS116610.
- apoprotein + CoA → acyl carrier protein + H+ + adenosine 3,5-bismonophosphate(4-) in the cytosol. acyl-carrier protein synthase (EC 2.7.8.7), encoded by SAG0334_RS118395 or (SAG0334_RS118470 or WP_000448259.1).
- 2-Dehydropantoate + H+ + NADPH → NADP+ + (R)-Pantoate in the cytosol. 2-dehydropantoate 2-reductase (EC 1.1.1.169), encoded by 1154925.3.157.peg.
- ATP + (R)-Pantothenate → D-4-Phosphopantothenate + ADP + H+ in the cytosol. Pantothenate Kinase (EC 2.7.1.33), encoded by 1154925.3.1915_7.peg.
- D-4-Phosphopantothenate + ATP + L-cysteine → N-((R)-4-Phosphopantothenoyl)-L-cysteine + AMP + H+ + Diphosphate in the cytosol. Phosphopantothenate-Cysteine Ligase (EC 6.3.2.-, 6.3.2.5), encoded by SAG0334_RS113450.
- N-((R)-4-Phosphopantothenoyl)-L-cysteine + H+ → CO2 + Pantetheine 4-phosphate in the cytosol. Phosphopantothenoylcysteine Decarboxylase (EC 4.1.1.36), encoded by 1154925.3.1520.peg.
- ATP + H+ + Pantetheine 4-phosphate → Dephospho-CoA + Diphosphate in the cytosol. Phosphopantetheine Adenylyltransferase (Ec 2.7.7.3), encoded by 1154925.3.1049_15.peg.
- ATP + Dephospho-CoA → ADP + CoA + H+ in the cytosol. Dephospho Coenzyme A Kinase (EC 2.7.1.24), encoded by 1154925.3.335_12.peg.
- ATP + pantetheine ⇌ ADP + H+ + Pantetheine 4-phosphate in the cytosol. ATP:Pantothenate 4-Phosphotransferase (EC 2.7.1.33), encoded by 1154925.3.1915_7.peg.
- D-4-Phosphopantothenate + CTP + L-cysteine → N-((R)-4-Phosphopantothenoyl)-L-cysteine + CMP + H+ + Diphosphate in the cytosol. (R)-4-Phosphopantothenate:L-Cysteine Ligase Ec:6.3.2.5, encoded by 1154925.3.1519.peg.

Genes: SAG0334_RS116610, SAG0334_RS118395, SAG0334_RS118470, WP_000448259.1, 1154925.3.335_12.peg, 1154925.3.157.peg, 1154925.3.1915_7.peg, 1154925.3.1520.peg, SAG0334_RS113450, 1154925.3.1049_15.peg, 1154925.3.1519.peg